One subsystem of GCF_001423055 (apachecolab/GEM-Generation-Pipeline), a genome-scale metabolic model of an organism or community that the file does not name: 5 reactions and 3 genes.
The model file names no subsystems; reactions are grouped by the subsystem or pathway that their identifiers have in BiGG, VMH, KEGG or MetaCyc, so a group may be only a fragment of its pathway.

1. 3-Methyl-2-oxopentanoate:lipoamide oxidoreductase(decarboxylating and acceptor-2-methylpropanoylating), EC 1.2.4.4
   (S)-3-Methyl-2-oxopentanoate + H+ + Lipoamide -> S-(2-Methylbutanoyl)-dihydrolipoamide + CO2  (cytosol)
   Genes: WP_055785957.1 and WP_055785961.1

2. S-2-methylbutanoyl-CoA enzyme N6-dihydrolipoyllysine
   S-(2-Methylbutanoyl)-dihydrolipoamide + Coenzyme A <-> 2-Methylbutanoyl-CoA + Dihydrolipoamide  (cytosol)

3. 2-methylpropanoyl-CoA enzyme N6-dihydrolipoyllysine
   Dihydrolipoamide + Isobutyryl-CoA <-> S-(2-Methylpropanoyl)-dihydrolipoamide + Coenzyme A + H+  (cytosol)

4. BKDA2
   3-Methyl-2-oxobutanoate + Lipoamide -> S-(2-Methylpropanoyl)-dihydrolipoamide + CO2  (cytosol)
   Genes: WP_055785957.1 and WP_055785961.1

5. NAD diphosphatase, peroxisomal
   H2O + Nicotinamide adenine dinucleotide <-> AMP + NMN + 2 H+  (cytosol)
   Genes: WP_055792508.1

Subsystem: Lipid Metabolism